# Metabolic pathways - Streptomyces rubrolavendulae (part 1 of 8)
KEGG pathway srn01100
Organism: Streptomyces rubrolavendulae (Prokaryotes > Bacteria > Actinomycetota > Streptomyces)
The steps and any description are KEGG's general ones. This genome's genes are matched to them by orthology.
Class: Pathway map

beta-Oxidation (module M00087, complete in this genome):
1) Palmitoyl-CoA <=> trans-Hexadec-2-enoyl-CoA. Palmitoyl-CoA + FAD <=> trans-Hexadec-2-enoyl-CoA + FADH2 (R01279, EC 1.3.8.7, 1.3.8.8). Catalysed by acyl-CoA dehydrogenase: acrC_1 (A4G23_00475), bbsG (A4G23_00929), A4G23_05252; long-chain-acyl-CoA dehydrogenase: acrC_2 (A4G23_01821), mmgC_8 (A4G23_05008).
2) trans-Hexadec-2-enoyl-CoA <=> (S)-3-Hydroxyhexadecanoyl-CoA. (S)-3-Hydroxyhexadecanoyl-CoA <=> trans-Hexadec-2-enoyl-CoA + H2O (R04738, EC 4.2.1.17). Catalysed by enoyl-CoA hydratase: echA8 (A4G23_04028); 3-hydroxyacyl-CoA dehydrogenase / enoyl-CoA hydratase / 3-hydroxybutyryl-CoA epimerase: fadJ_2 (A4G23_05010).
3) (S)-3-Hydroxyhexadecanoyl-CoA <=> 3-Oxopalmitoyl-CoA. (S)-3-Hydroxyhexadecanoyl-CoA + NAD+ <=> 3-Oxopalmitoyl-CoA + NADH + H+ (R04737, EC 1.1.1.35). Catalysed by 3-hydroxyacyl-CoA dehydrogenase / enoyl-CoA hydratase / 3-hydroxybutyryl-CoA epimerase: fadJ_2.
4) 3-Oxopalmitoyl-CoA <=> Tetradecanoyl-CoA + Acetyl-CoA. Tetradecanoyl-CoA + Acetyl-CoA <=> CoA + 3-Oxopalmitoyl-CoA (R03991, EC 2.3.1.16). Catalysed by acetyl-CoA acyltransferase: paaJ (A4G23_04639).
5) Tetradecanoyl-CoA <=> trans-Tetradec-2-enoyl-CoA. Tetradecanoyl-CoA + FAD <=> trans-Tetradec-2-enoyl-CoA + FADH2 (R03990, EC 1.3.8.7, 1.3.8.8). Catalysed by acyl-CoA dehydrogenase: acrC_1, bbsG, A4G23_05252; long-chain-acyl-CoA dehydrogenase: acrC_2, mmgC_8.
6) trans-Tetradec-2-enoyl-CoA <=> (S)-3-Hydroxytetradecanoyl-CoA. (S)-3-Hydroxytetradecanoyl-CoA <=> trans-Tetradec-2-enoyl-CoA + H2O (R04740, EC 4.2.1.17). Catalysed by enoyl-CoA hydratase: echA8; 3-hydroxyacyl-CoA dehydrogenase / enoyl-CoA hydratase / 3-hydroxybutyryl-CoA epimerase: fadJ_2.
7) (S)-3-Hydroxytetradecanoyl-CoA <=> 3-Oxotetradecanoyl-CoA. (S)-3-Hydroxytetradecanoyl-CoA + NAD+ <=> 3-Oxotetradecanoyl-CoA + NADH (R04739, EC 1.1.1.35). Catalysed by 3-hydroxyacyl-CoA dehydrogenase / enoyl-CoA hydratase / 3-hydroxybutyryl-CoA epimerase: fadJ_2.
8) 3-Oxotetradecanoyl-CoA <=> Lauroyl-CoA + Acetyl-CoA. Lauroyl-CoA + Acetyl-CoA <=> CoA + 3-Oxotetradecanoyl-CoA (R03858, EC 2.3.1.16). Catalysed by acetyl-CoA acyltransferase: paaJ.
9) Lauroyl-CoA <=> 2-trans-Dodecenoyl-CoA. Lauroyl-CoA + FAD <=> 2-trans-Dodecenoyl-CoA + FADH2 (R03857, EC 1.3.8.7, 1.3.8.8). Catalysed by acyl-CoA dehydrogenase: acrC_1, bbsG, A4G23_05252; long-chain-acyl-CoA dehydrogenase: acrC_2, mmgC_8.
10) 2-trans-Dodecenoyl-CoA <=> (S)-3-Hydroxydodecanoyl-CoA. (S)-3-Hydroxydodecanoyl-CoA <=> 2-trans-Dodecenoyl-CoA + H2O (R04170, EC 4.2.1.17). Catalysed by enoyl-CoA hydratase: echA8; 3-hydroxyacyl-CoA dehydrogenase / enoyl-CoA hydratase / 3-hydroxybutyryl-CoA epimerase: fadJ_2.
11) (S)-3-Hydroxydodecanoyl-CoA <=> 3-Oxododecanoyl-CoA. (S)-3-Hydroxydodecanoyl-CoA + NAD+ <=> 3-Oxododecanoyl-CoA + NADH + H+ (R04741, EC 1.1.1.35). Catalysed by 3-hydroxyacyl-CoA dehydrogenase / enoyl-CoA hydratase / 3-hydroxybutyryl-CoA epimerase: fadJ_2.
12) 3-Oxododecanoyl-CoA <=> Decanoyl-CoA + Acetyl-CoA. Decanoyl-CoA + Acetyl-CoA <=> CoA + 3-Oxododecanoyl-CoA (R04742, EC 2.3.1.16). Catalysed by acetyl-CoA acyltransferase: paaJ.
13) Decanoyl-CoA <=> trans-Dec-2-enoyl-CoA. Decanoyl-CoA + FAD <=> trans-Dec-2-enoyl-CoA + FADH2 (R04754, EC 1.3.8.7, 1.3.8.8). Catalysed by acyl-CoA dehydrogenase: acrC_1, bbsG, A4G23_05252; long-chain-acyl-CoA dehydrogenase: acrC_2, mmgC_8.
14) trans-Dec-2-enoyl-CoA <=> (S)-Hydroxydecanoyl-CoA. (S)-Hydroxydecanoyl-CoA <=> trans-Dec-2-enoyl-CoA + H2O (R04744, EC 4.2.1.17). Catalysed by enoyl-CoA hydratase: echA8; 3-hydroxyacyl-CoA dehydrogenase / enoyl-CoA hydratase / 3-hydroxybutyryl-CoA epimerase: fadJ_2.
15) (S)-Hydroxydecanoyl-CoA <=> 3-Oxodecanoyl-CoA. Reaction R04743. No gene is listed for this step.
16) 3-Oxodecanoyl-CoA <=> Octanoyl-CoA + Acetyl-CoA. Octanoyl-CoA + Acetyl-CoA <=> CoA + 3-Oxodecanoyl-CoA (R03778, EC 2.3.1.16). Catalysed by acetyl-CoA acyltransferase: paaJ.
17) Octanoyl-CoA <=> trans-Oct-2-enoyl-CoA. Octanoyl-CoA + FAD <=> trans-Oct-2-enoyl-CoA + FADH2 (R03777, EC 1.3.8.7, 1.3.8.8). Catalysed by acyl-CoA dehydrogenase: acrC_1, bbsG, A4G23_05252; long-chain-acyl-CoA dehydrogenase: acrC_2, mmgC_8.
18) trans-Oct-2-enoyl-CoA <=> (S)-3-Hydroxyoctanoyl-CoA. (S)-3-Hydroxyoctanoyl-CoA <=> trans-Oct-2-enoyl-CoA + H2O (R04746, EC 4.2.1.17). Catalysed by enoyl-CoA hydratase: echA8; 3-hydroxyacyl-CoA dehydrogenase / enoyl-CoA hydratase / 3-hydroxybutyryl-CoA epimerase: fadJ_2.
19) (S)-3-Hydroxyoctanoyl-CoA <=> 3-Oxooctanoyl-CoA. (S)-3-Hydroxyoctanoyl-CoA + NAD+ <=> 3-Oxooctanoyl-CoA + NADH + H+ (R04745, EC 1.1.1.35). Catalysed by 3-hydroxyacyl-CoA dehydrogenase / enoyl-CoA hydratase / 3-hydroxybutyryl-CoA epimerase: fadJ_2.
20) 3-Oxooctanoyl-CoA <=> Hexanoyl-CoA + Acetyl-CoA. Hexanoyl-CoA + Acetyl-CoA <=> CoA + 3-Oxooctanoyl-CoA (R04747, EC 2.3.1.16). Catalysed by acetyl-CoA acyltransferase: paaJ.
21) Hexanoyl-CoA <=> trans-Hex-2-enoyl-CoA. Hexanoyl-CoA + FAD <=> trans-Hex-2-enoyl-CoA + FADH2 (R04751, EC 1.3.8.7, 1.3.8.8). Catalysed by acyl-CoA dehydrogenase: acrC_1, bbsG, A4G23_05252; long-chain-acyl-CoA dehydrogenase: acrC_2, mmgC_8.
22) trans-Hex-2-enoyl-CoA <=> (S)-Hydroxyhexanoyl-CoA. (S)-Hydroxyhexanoyl-CoA <=> trans-Hex-2-enoyl-CoA + H2O (R04749, EC 4.2.1.17). Catalysed by enoyl-CoA hydratase: echA8; 3-hydroxyacyl-CoA dehydrogenase / enoyl-CoA hydratase / 3-hydroxybutyryl-CoA epimerase: fadJ_2.
23) (S)-Hydroxyhexanoyl-CoA <=> 3-Oxohexanoyl-CoA. (S)-Hydroxyhexanoyl-CoA + NAD+ <=> 3-Oxohexanoyl-CoA + NADH + H+ (R04748, EC 1.1.1.35). Catalysed by 3-hydroxyacyl-CoA dehydrogenase / enoyl-CoA hydratase / 3-hydroxybutyryl-CoA epimerase: fadJ_2.
24) 3-Oxohexanoyl-CoA <=> Butanoyl-CoA + Acetyl-CoA. Acetyl-CoA + Butanoyl-CoA <=> CoA + 3-Oxohexanoyl-CoA (R01177, EC 2.3.1.16, 2.3.1.9). Catalysed by acetyl-CoA C-acetyltransferase: thlA (A4G23_02103), A4G23_03987, fadA (A4G23_05009); acetyl-CoA acyltransferase: paaJ.
25) Butanoyl-CoA <=> Crotonoyl-CoA. Butanoyl-CoA + FAD <=> FADH2 + Crotonoyl-CoA (R01175, EC 1.3.8.7). Catalysed by acyl-CoA dehydrogenase: acrC_1, bbsG, A4G23_05252.
26) Crotonoyl-CoA <=> (S)-3-Hydroxybutanoyl-CoA. (S)-3-Hydroxybutanoyl-CoA <=> Crotonoyl-CoA + H2O (R03026, EC 4.2.1.17). Catalysed by enoyl-CoA hydratase: echA8; 3-hydroxyacyl-CoA dehydrogenase / enoyl-CoA hydratase / 3-hydroxybutyryl-CoA epimerase: fadJ_2.
27) (S)-3-Hydroxybutanoyl-CoA <=> Acetoacetyl-CoA. (S)-3-Hydroxybutanoyl-CoA + NAD+ <=> Acetoacetyl-CoA + NADH + H+ (R01975, EC 1.1.1.35). Catalysed by 3-hydroxyacyl-CoA dehydrogenase / enoyl-CoA hydratase / 3-hydroxybutyryl-CoA epimerase: fadJ_2.
28) Acetoacetyl-CoA <=> Acetyl-CoA. 2 Acetyl-CoA <=> CoA + Acetoacetyl-CoA (R00238, EC 2.3.1.16, 2.3.1.9). Catalysed by acetyl-CoA C-acetyltransferase: thlA, A4G23_03987, fadA; acetyl-CoA acyltransferase: paaJ.

Citrate cycle (TCA cycle, Krebs cycle) (module M00009, complete in this genome):
1) Acetyl-CoA + Oxaloacetate <=> Citrate. Citrate + CoA <=> Acetyl-CoA + H2O + Oxaloacetate (R00351, EC 2.3.3.1). Catalysed by citrate synthase: gltA2 (A4G23_01787), citA (A4G23_02343).
2) Citrate <=> Isocitrate. Citrate <=> cis-Aconitate + H2O (R01325, EC 4.2.1.3). Catalysed by aconitate hydratase: acnA (A4G23_04626). Then: Isocitrate <=> cis-Aconitate + H2O (R01900, EC 4.2.1.3). Catalysed by aconitate hydratase: acnA. Alternatively: Citrate <=> Isocitrate (R01324, EC 4.2.1.3). Catalysed by aconitate hydratase: acnA.
3) Isocitrate <=> 2-Oxoglutarate. Isocitrate + NADP+ <=> Oxalosuccinate + NADPH + H+ (R01899, EC 1.1.1.42). Catalysed by isocitrate dehydrogenase: icd (A4G23_05108). Then: Oxalosuccinate <=> 2-Oxoglutarate + CO2 (R00268, EC 1.1.1.42). Catalysed by isocitrate dehydrogenase: icd. Alternatively: Isocitrate + NADP+ <=> 2-Oxoglutarate + CO2 + NADPH + H+ (R00267, EC 1.1.1.42). Catalysed by isocitrate dehydrogenase: icd.
4) 2-Oxoglutarate + Enzyme N6-(lipoyl)lysine => [Dihydrolipoyllysine-residue succinyltransferase] S-succinyldihydrolipoyllysine. 2-Oxoglutarate + Thiamin diphosphate <=> 3-Carboxy-1-hydroxypropyl-ThPP + CO2 (R00621, EC 1.2.4.2). Catalysed by multifunctional 2-oxoglutarate metabolism enzyme: kgd (A4G23_03892). Then: 3-Carboxy-1-hydroxypropyl-ThPP + Enzyme N6-(lipoyl)lysine <=> [Dihydrolipoyllysine-residue succinyltransferase] S-succinyldihydrolipoyllysine + Thiamin diphosphate (R03316, EC 1.2.4.2). Catalysed by multifunctional 2-oxoglutarate metabolism enzyme: kgd. Alternatively: 2-Oxoglutarate + Enzyme N6-(lipoyl)lysine <=> [Dihydrolipoyllysine-residue succinyltransferase] S-succinyldihydrolipoyllysine + CO2 (R01700, EC 1.2.4.2). Catalysed by multifunctional 2-oxoglutarate metabolism enzyme: kgd.
5) [Dihydrolipoyllysine-residue succinyltransferase] S-succinyldihydrolipoyllysine => Succinyl-CoA + Enzyme N6-(dihydrolipoyl)lysine. Succinyl-CoA + Enzyme N6-(dihydrolipoyl)lysine <=> CoA + [Dihydrolipoyllysine-residue succinyltransferase] S-succinyldihydrolipoyllysine (R02570, EC 2.3.1.61). Catalysed by multifunctional 2-oxoglutarate metabolism enzyme: kgd.
6) Enzyme N6-(dihydrolipoyl)lysine <=> Enzyme N6-(lipoyl)lysine. Enzyme N6-(dihydrolipoyl)lysine + NAD+ <=> Enzyme N6-(lipoyl)lysine + NADH + H+ (R07618, EC 1.8.1.4). Catalysed by dihydrolipoyl dehydrogenase: pdhD (A4G23_01363), lpdC (A4G23_02801).
* Alternative to steps 4-5: 2-Oxoglutarate <=> Succinyl-CoA. 2 Reduced ferredoxin + Succinyl-CoA + CO2 + 2 H+ <=> 2 Oxidized ferredoxin + 2-Oxoglutarate + CoA (R01197, EC 1.2.7.11, 1.2.7.3). Catalysed by 2-oxoglutarate/2-oxoacid ferredoxin oxidoreductase subunit alpha: korA (A4G23_03280); 2-oxoglutarate/2-oxoacid ferredoxin oxidoreductase subunit beta: korB (A4G23_03279).
7) Succinyl-CoA <=> Succinate. ATP + Succinate + CoA <=> ADP + Orthophosphate + Succinyl-CoA (R00405, EC 6.2.1.5). Catalysed by succinyl-CoA synthetase alpha subunit: sucD (A4G23_03480); succinyl-CoA synthetase beta subunit: sucC (A4G23_03479).
8) Succinate <=> Fumarate. Quinone + Succinate <=> Hydroquinone + Fumarate (R02164, EC 1.3.5.1). Catalysed by succinate dehydrogenase flavoprotein subunit: sdhA (A4G23_03521), frdA (A4G23_05234); succinate dehydrogenase iron-sulfur subunit: sdhB (A4G23_03520), frdB (A4G23_05235); succinate dehydrogenase cytochrome b subunit: A4G23_03523, A4G23_05233; succinate dehydrogenase membrane anchor subunit: A4G23_03522.
9) Fumarate <=> (S)-Malate. (S)-Malate <=> Fumarate + H2O (R01082, EC 4.2.1.2). Catalysed by fumarate hydratase, class I: fumB (A4G23_03697); fumarate hydratase, class II: fumC (A4G23_03695).
10) (S)-Malate <=> Oxaloacetate. (S)-Malate + NAD+ <=> Oxaloacetate + NADH + H+ (R00342, EC 1.1.1.37). Catalysed by malate dehydrogenase: mdh (A4G23_03498).

Pentose phosphate pathway (Pentose phosphate cycle) (module M00004, complete in this genome):
1) beta-D-Glucose 6-phosphate <=> D-Glucono-1,5-lactone 6-phosphate. beta-D-Glucose 6-phosphate + NADP+ <=> D-Glucono-1,5-lactone 6-phosphate + NADPH + H+ (R02736, EC 1.1.1.363, 1.1.1.49). Catalysed by glucose-6-phosphate 1-dehydrogenase: zwf (A4G23_01146). Alternatively: beta-D-Glucose 6-phosphate + NAD+ <=> D-Glucono-1,5-lactone 6-phosphate + NADH + H+ (R10907, EC 1.1.1.363). Catalysed by glucose-6-phosphate 1-dehydrogenase: zwf.
2) D-Glucono-1,5-lactone 6-phosphate <=> 6-Phospho-D-gluconate. D-Glucono-1,5-lactone 6-phosphate + H2O <=> 6-Phospho-D-gluconate (R02035, EC 3.1.1.31). Catalysed by 6-phosphogluconolactonase: pgl_2 (A4G23_01148).
3) 6-Phospho-D-gluconate <=> D-Ribulose 5-phosphate. 6-Phospho-D-gluconate + NADP+ <=> D-Ribulose 5-phosphate + CO2 + NADPH + H+ (R01528, EC 1.1.1.44). Catalysed by 6-phosphogluconate dehydrogenase: gnd (A4G23_02737). Alternatively: 6-Phospho-D-gluconate + NAD+ <=> D-Ribulose 5-phosphate + CO2 + NADH + H+ (R10221, EC 1.1.1.343). Catalysed by 6-phosphogluconate dehydrogenase: gnd.
4) D-Ribulose 5-phosphate <=> D-Xylulose 5-phosphate (R01529, EC 5.1.3.1). Catalysed by ribulose-phosphate 3-epimerase: rpe (A4G23_00715).
5) From the product of step 3: D-Ribulose 5-phosphate <=> D-Ribose 5-phosphate. D-Ribose 5-phosphate <=> D-Ribulose 5-phosphate (R01056, EC 5.3.1.6). Catalysed by ribose 5-phosphate isomerase B: rpiB (A4G23_01707).
6) D-Ribose 5-phosphate + D-Xylulose 5-phosphate <=> Sedoheptulose 7-phosphate + D-Glyceraldehyde 3-phosphate. Sedoheptulose 7-phosphate + D-Glyceraldehyde 3-phosphate <=> D-Ribose 5-phosphate + D-Xylulose 5-phosphate (R01641, EC 2.2.1.1). Catalysed by transketolase: tkt_1 (A4G23_01144), tkt_2 (A4G23_04941).
7) Sedoheptulose 7-phosphate + D-Glyceraldehyde 3-phosphate <=> D-Erythrose 4-phosphate + D-Fructose 6-phosphate (R08575, EC 2.2.1.2). Catalysed by transaldolase: tal_1 (A4G23_01145).
8) D-Erythrose 4-phosphate + D-Xylulose 5-phosphate <=> D-Fructose 6-phosphate + D-Glyceraldehyde 3-phosphate. D-Fructose 6-phosphate + D-Glyceraldehyde 3-phosphate <=> D-Erythrose 4-phosphate + D-Xylulose 5-phosphate (R01067, EC 2.2.1.1). Catalysed by transketolase: tkt_1, tkt_2.
9) D-Fructose 6-phosphate <=> alpha-D-Glucose 6-phosphate. alpha-D-Glucose 6-phosphate <=> D-Fructose 6-phosphate (R13199, EC 5.3.1.9). Catalysed by glucose-6-phosphate isomerase: pgi (A4G23_01152).
10) alpha-D-Glucose 6-phosphate <=> beta-D-Glucose 6-phosphate (R02739, EC 5.3.1.9). Catalysed by glucose-6-phosphate isomerase: pgi.

Valine/isoleucine biosynthesis, pyruvate => valine / 2-oxobutanoate => isoleucine (module M00019, complete in this genome):
1) Pyruvate <=> (S)-2-Acetolactate. (S)-2-Acetolactate + CO2 <=> 2 Pyruvate (R00226, EC 2.2.1.6). Catalysed by acetolactate synthase I/II/III large subunit: ilvB (A4G23_01807), ilvB1 (A4G23_04073); acetolactate synthase I/III small subunit: ilvH (A4G23_04074).
2) (S)-2-Acetolactate <=> 3-Hydroxy-3-methyl-2-oxobutanoic acid (R05071, EC 1.1.1.86). Catalysed by ketol-acid reductoisomerase: ilvC (A4G23_04075).
3) 3-Hydroxy-3-methyl-2-oxobutanoic acid => (R)-2,3-Dihydroxy-3-methylbutanoate. (R)-2,3-Dihydroxy-3-methylbutanoate + NADP+ <=> 3-Hydroxy-3-methyl-2-oxobutanoic acid + NADPH + H+ (R04440, EC 1.1.1.86). Catalysed by ketol-acid reductoisomerase: ilvC.
* Alternative to steps 2-3: (S)-2-Acetolactate => (R)-2,3-Dihydroxy-3-methylbutanoate. (R)-2,3-Dihydroxy-3-methylbutanoate + NADP+ <=> (S)-2-Acetolactate + NADPH + H+ (R04439, EC 1.1.1.86). Catalysed by ketol-acid reductoisomerase: ilvC.
4) (R)-2,3-Dihydroxy-3-methylbutanoate <=> 3-Methyl-2-oxobutanoic acid. (R)-2,3-Dihydroxy-3-methylbutanoate <=> 3-Methyl-2-oxobutanoic acid + H2O (R04441, EC 4.2.1.9). Catalysed by dihydroxy-acid dehydratase: ilvD (A4G23_03149).
5) 3-Methyl-2-oxobutanoic acid <=> L-Valine. L-Valine + 2-Oxoglutarate <=> 3-Methyl-2-oxobutanoic acid + L-Glutamate (R01214, EC 2.6.1.42). Catalysed by branched-chain amino acid aminotransferase: ilvE_1 (A4G23_00790), ilvE_2 (A4G23_04084).
6) New starting compound: 2-Oxobutanoate <=> (S)-2-Aceto-2-hydroxybutanoate. Pyruvate + 2-Oxobutanoate <=> (S)-2-Aceto-2-hydroxybutanoate + CO2 (R08648, EC 2.2.1.6). Catalysed by acetolactate synthase I/II/III large subunit: ilvB, ilvB1; acetolactate synthase I/III small subunit: ilvH.
7) (S)-2-Aceto-2-hydroxybutanoate <=> (R)-3-Hydroxy-3-methyl-2-oxopentanoate (R05069, EC 1.1.1.86). Catalysed by ketol-acid reductoisomerase: ilvC.
8) (R)-3-Hydroxy-3-methyl-2-oxopentanoate => (R)-2,3-Dihydroxy-3-methylpentanoate. (R)-2,3-Dihydroxy-3-methylpentanoate + NADP+ <=> (R)-3-Hydroxy-3-methyl-2-oxopentanoate + NADPH + H+ (R05068, EC 1.1.1.86). Catalysed by ketol-acid reductoisomerase: ilvC.
9) (R)-2,3-Dihydroxy-3-methylpentanoate <=> (S)-3-Methyl-2-oxopentanoic acid. (R)-2,3-Dihydroxy-3-methylpentanoate <=> (S)-3-Methyl-2-oxopentanoic acid + H2O (R05070, EC 4.2.1.9). Catalysed by dihydroxy-acid dehydratase: ilvD.
10) (S)-3-Methyl-2-oxopentanoic acid <=> L-Isoleucine. L-Isoleucine + 2-Oxoglutarate <=> (S)-3-Methyl-2-oxopentanoic acid + L-Glutamate (R02199, EC 2.6.1.42). Catalysed by branched-chain amino acid aminotransferase: ilvE_1, ilvE_2.

De novo purine biosynthesis, PRPP + glutamine => IMP (module M00048, complete in this genome):
1) 5-Phospho-alpha-D-ribose 1-diphosphate + L-Glutamine <=> 5-Phosphoribosylamine. 5-Phosphoribosylamine + Diphosphate + L-Glutamate <=> L-Glutamine + 5-Phospho-alpha-D-ribose 1-diphosphate + H2O (R01072, EC 2.4.2.14). Catalysed by amidophosphoribosyltransferase: purF (A4G23_02620).
2) 5-Phosphoribosylamine <=> 5'-Phosphoribosylglycinamide. ATP + 5-Phosphoribosylamine + Glycine <=> ADP + Orthophosphate + 5'-Phosphoribosylglycinamide (R04144, EC 6.3.4.13). Catalysed by phosphoribosylamine---glycine ligase: purD (A4G23_02636).
3) 5'-Phosphoribosylglycinamide <=> 5'-Phosphoribosyl-N-formylglycinamide. 10-Formyltetrahydrofolate + 5'-Phosphoribosylglycinamide <=> Tetrahydrofolate + 5'-Phosphoribosyl-N-formylglycinamide (R04325, EC 2.1.2.2). Catalysed by phosphoribosylglycinamide formyltransferase 1: purN (A4G23_03488).
4) 5'-Phosphoribosyl-N-formylglycinamide <=> 2-(Formamido)-N1-(5'-phosphoribosyl)acetamidine. ATP + 5'-Phosphoribosyl-N-formylglycinamide + L-Glutamine + H2O <=> ADP + Orthophosphate + 2-(Formamido)-N1-(5'-phosphoribosyl)acetamidine + L-Glutamate (R04463, EC 6.3.5.3). Catalysed by phosphoribosylformylglycinamidine synthase subunit PurS: A4G23_02625; phosphoribosylformylglycinamidine synthase subunit PurQ / glutaminase: purQ (A4G23_02624); phosphoribosylformylglycinamidine synthase subunit PurL: purL (A4G23_02623).
5) 2-(Formamido)-N1-(5'-phosphoribosyl)acetamidine <=> Aminoimidazole ribotide. ATP + 2-(Formamido)-N1-(5'-phosphoribosyl)acetamidine <=> ADP + Orthophosphate + Aminoimidazole ribotide (R04208, EC 6.3.3.1). Catalysed by phosphoribosylformylglycinamidine cyclo-ligase: purM (A4G23_02619).
6) Aminoimidazole ribotide <=> 5-Carboxyamino-1-(5-phospho-D-ribosyl)imidazole. ATP + Aminoimidazole ribotide + HCO3- <=> ADP + Orthophosphate + 5-Carboxyamino-1-(5-phospho-D-ribosyl)imidazole (R07404, EC 6.3.4.18). Catalysed by 5-(carboxyamino)imidazole ribonucleotide synthase: purK (A4G23_02062).
7) 5-Carboxyamino-1-(5-phospho-D-ribosyl)imidazole <=> 1-(5-Phospho-D-ribosyl)-5-amino-4-imidazolecarboxylate (R07405, EC 5.4.99.18). Catalysed by 5-(carboxyamino)imidazole ribonucleotide mutase: purE (A4G23_02061).
8) 1-(5-Phospho-D-ribosyl)-5-amino-4-imidazolecarboxylate <=> 1-(5'-Phosphoribosyl)-5-amino-4-(N-succinocarboxamide)-imidazole. ATP + 1-(5-Phospho-D-ribosyl)-5-amino-4-imidazolecarboxylate + L-Aspartate <=> ADP + Orthophosphate + 1-(5'-Phosphoribosyl)-5-amino-4-(N-succinocarboxamide)-imidazole (R04591, EC 6.3.2.6). Catalysed by phosphoribosylaminoimidazole-succinocarboxamide synthase: purC (A4G23_02633).
9) 1-(5'-Phosphoribosyl)-5-amino-4-(N-succinocarboxamide)-imidazole <=> 1-(5'-Phosphoribosyl)-5-amino-4-imidazolecarboxamide. 1-(5'-Phosphoribosyl)-5-amino-4-(N-succinocarboxamide)-imidazole <=> Fumarate + 1-(5'-Phosphoribosyl)-5-amino-4-imidazolecarboxamide (R04559, EC 4.3.2.2). Catalysed by adenylosuccinate lyase: purB (A4G23_00566).
10) 1-(5'-Phosphoribosyl)-5-amino-4-imidazolecarboxamide <=> 1-(5'-Phosphoribosyl)-5-formamido-4-imidazolecarboxamide. 10-Formyltetrahydrofolate + 1-(5'-Phosphoribosyl)-5-amino-4-imidazolecarboxamide <=> Tetrahydrofolate + 1-(5'-Phosphoribosyl)-5-formamido-4-imidazolecarboxamide (R04560, EC 2.1.2.3). Catalysed by phosphoribosylaminoimidazolecarboxamide formyltransferase / IMP cyclohydrolase: purH (A4G23_03489).
11) 1-(5'-Phosphoribosyl)-5-formamido-4-imidazolecarboxamide <=> IMP. IMP + H2O <=> 1-(5'-Phosphoribosyl)-5-formamido-4-imidazolecarboxamide (R01127, EC 3.5.4.10). Catalysed by phosphoribosylaminoimidazolecarboxamide formyltransferase / IMP cyclohydrolase: purH.

Glycolysis (Embden-Meyerhof pathway), glucose => pyruvate (module M00001, complete in this genome):
1) alpha-D-Glucose <=> alpha-D-Glucose 6-phosphate. ATP + alpha-D-Glucose <=> ADP + alpha-D-Glucose 6-phosphate (R01786, EC 2.7.1.2). Catalysed by glucokinase: nanK (A4G23_00336), glkA_1 (A4G23_01315), nagC_6 (A4G23_02447), glkA_2 (A4G23_04851). Alternatively: Polyphosphate + alpha-D-Glucose <=> Polyphosphate + alpha-D-Glucose 6-phosphate (R02189, EC 2.7.1.63). Catalysed by polyphosphate glucokinase: ppgK (A4G23_03702).
2) alpha-D-Glucose 6-phosphate <=> D-Fructose 6-phosphate. Reaction R13199 (pgi), as in step 9 of module M00004.
3) D-Fructose 6-phosphate <=> D-Fructose 1,6-bisphosphate. ATP + D-Fructose 6-phosphate <=> ADP + D-Fructose 1,6-bisphosphate (R00756, EC 2.7.1.11). Catalysed by ATP-dependent phosphofructokinase / diphosphate-dependent phosphofructokinase: pfp_1 (A4G23_00511), pfp_2 (A4G23_04008).
4) D-Fructose 1,6-bisphosphate <=> Glycerone phosphate + D-Glyceraldehyde 3-phosphate (R01068, EC 4.1.2.13). Catalysed by fructose-bisphosphate aldolase, class II: fbaA (A4G23_02450), fba (A4G23_02950).
5) Glycerone phosphate <=> D-Glyceraldehyde 3-phosphate. D-Glyceraldehyde 3-phosphate <=> Glycerone phosphate (R01015, EC 5.3.1.1). Catalysed by triosephosphate isomerase (TIM): tpiA (A4G23_01155).
6) D-Glyceraldehyde 3-phosphate <=> 3-Phospho-D-glyceroyl phosphate. D-Glyceraldehyde 3-phosphate + Orthophosphate + NAD+ <=> 3-Phospho-D-glyceroyl phosphate + NADH + H+ (R01061, EC 1.2.1.12). Catalysed by glyceraldehyde 3-phosphate dehydrogenase (phosphorylating): gap (A4G23_00311), gap2 (A4G23_01157).
7) 3-Phospho-D-glyceroyl phosphate <=> 3-Phospho-D-glycerate. ATP + 3-Phospho-D-glycerate <=> ADP + 3-Phospho-D-glyceroyl phosphate (R01512, EC 2.7.2.3). Catalysed by phosphoglycerate kinase: pgk (A4G23_01156).
8) 3-Phospho-D-glycerate <=> 2-Phospho-D-glycerate. 2-Phospho-D-glycerate <=> 3-Phospho-D-glycerate (R01518, EC 5.4.2.11). Catalysed by 2,3-bisphosphoglycerate-dependent phosphoglycerate mutase: gpmA (A4G23_02489).
9) 2-Phospho-D-glycerate <=> Phosphoenolpyruvate. 2-Phospho-D-glycerate <=> Phosphoenolpyruvate + H2O (R00658, EC 4.2.1.11). Catalysed by enolase 1/2/3: eno (A4G23_02119).
10) Phosphoenolpyruvate <=> Pyruvate. ATP + Pyruvate <=> ADP + Phosphoenolpyruvate (R00200, EC 2.7.1.40). Catalysed by pyruvate kinase: pyk_1 (A4G23_01204), pyk_2 (A4G23_04005).

Heme biosynthesis, plants and bacteria, glutamate => heme (module M00121, complete in this genome):
1) L-Glutamate <=> L-Glutamyl-tRNA(Glu). tRNA(Glu) + L-Glutamate + ATP <=> L-Glutamyl-tRNA(Glu) + Diphosphate + AMP (R05578, EC 6.1.1.17). Catalysed by glutamyl-tRNA synthetase: gltX (A4G23_04106).
2) L-Glutamyl-tRNA(Glu) <=> (S)-4-Amino-5-oxopentanoate. L-Glutamyl-tRNA(Glu) + NADPH + H+ <=> (S)-4-Amino-5-oxopentanoate + tRNA(Glu) + NADP+ (R04109, EC 1.2.1.70). Catalysed by glutamyl-tRNA reductase: hemA (A4G23_03172).
3) (S)-4-Amino-5-oxopentanoate <=> 5-Aminolevulinate. 5-Aminolevulinate <=> (S)-4-Amino-5-oxopentanoate (R02272, EC 5.4.3.8). Catalysed by glutamate-1-semialdehyde 2,1-aminomutase: hemL2 (A4G23_03212).
4) 5-Aminolevulinate <=> Porphobilinogen. 2 5-Aminolevulinate <=> Porphobilinogen + 2 H2O (R00036, EC 4.2.1.24). Catalysed by porphobilinogen synthase: hemB (A4G23_03190).
5) Porphobilinogen <=> Hydroxymethylbilane. 4 Porphobilinogen + H2O <=> Hydroxymethylbilane + 4 Ammonia (R00084, EC 2.5.1.61). Catalysed by hydroxymethylbilane synthase: hemC (A4G23_03173).
6) Hydroxymethylbilane <=> Uroporphyrinogen III. Hydroxymethylbilane <=> Uroporphyrinogen III + H2O (R03165, EC 4.2.1.75). Catalysed by uroporphyrinogen-III synthase: A4G23_01977; uroporphyrinogen III methyltransferase / synthase: nasF_2 (A4G23_03174).
7) Uroporphyrinogen III <=> Coproporphyrinogen III. Uroporphyrinogen III <=> Coproporphyrinogen III + 4 CO2 (R03197, EC 4.1.1.37). Catalysed by uroporphyrinogen decarboxylase: hemE (A4G23_04645).
8) Coproporphyrinogen III <=> Protoporphyrinogen IX. Coproporphyrinogen III + 2 S-Adenosyl-L-methionine <=> Protoporphyrinogen IX + 2 CO2 + 2 L-Methionine + 2 5'-Deoxyadenosine (R06895, EC 1.3.98.3). Catalysed by oxygen-independent coproporphyrinogen III oxidase: hemN_2 (A4G23_04684).
9) Protoporphyrinogen IX <=> Protoporphyrin. Protoporphyrinogen IX + 3 Oxygen <=> Protoporphyrin + 3 Hydrogen peroxide (R03222, EC 1.3.3.4). Catalysed by protoporphyrinogen/coproporphyrinogen III oxidase: hemY_1 (A4G23_04650). Alternatively: Protoporphyrinogen IX + 3 Quinone <=> Protoporphyrin + 3 Hydroquinone (R09489, EC 1.3.5.3). Catalysed by menaquinone-dependent protoporphyrinogen oxidase: A4G23_05169, A4G23_05177.
10) Protoporphyrin <=> Heme. Protoporphyrin + Fe2+ <=> Heme + 2 H+ (R00310, EC 4.98.1.1). Catalysed by protoporphyrin/coproporphyrin ferrochelatase: hemH (A4G23_04351).

Histidine biosynthesis, PRPP => histidine (module M00026, complete in this genome):
1) 5-Phospho-alpha-D-ribose 1-diphosphate <=> 1-(5-Phospho-D-ribosyl)-ATP. 1-(5-Phospho-D-ribosyl)-ATP + Diphosphate <=> ATP + 5-Phospho-alpha-D-ribose 1-diphosphate (R01071, EC 2.4.2.17). Catalysed by ATP phosphoribosyltransferase: hisG (A4G23_00688).
2) 1-(5-Phospho-D-ribosyl)-ATP <=> Phosphoribosyl-AMP. 1-(5-Phospho-D-ribosyl)-ATP + H2O <=> Phosphoribosyl-AMP + Diphosphate (R04035, EC 3.6.1.31). Catalysed by phosphoribosyl-ATP pyrophosphohydrolase: hisE (A4G23_00689).
3) Phosphoribosyl-AMP <=> 5-(5-Phospho-D-ribosylaminoformimino)-1-(5-phosphoribosyl)-imidazole-4-carboxamide. Phosphoribosyl-AMP + H2O <=> 5-(5-Phospho-D-ribosylaminoformimino)-1-(5-phosphoribosyl)-imidazole-4-carboxamide (R04037, EC 3.5.4.19). Catalysed by phosphoribosyl-AMP cyclohydrolase: A4G23_01228.
4) 5-(5-Phospho-D-ribosylaminoformimino)-1-(5-phosphoribosyl)-imidazole-4-carboxamide <=> N-(5'-Phospho-D-1'-ribulosylformimino)-5-amino-1-(5''-phospho-D-ribosyl)-4-imidazolecarboxamide (R04640, EC 5.3.1.16). Catalysed by phosphoribosyl isomerase A: priA_2 (A4G23_01233).
5) N-(5'-Phospho-D-1'-ribulosylformimino)-5-amino-1-(5''-phospho-D-ribosyl)-4-imidazolecarboxamide <=> D-erythro-1-(Imidazol-4-yl)glycerol 3-phosphate. N-(5'-Phospho-D-1'-ribulosylformimino)-5-amino-1-(5''-phospho-D-ribosyl)-4-imidazolecarboxamide + L-Glutamine <=> D-erythro-1-(Imidazol-4-yl)glycerol 3-phosphate + 1-(5'-Phosphoribosyl)-5-amino-4-imidazolecarboxamide + L-Glutamate (R04558, EC 4.3.2.10). Catalysed by imidazole glycerol-phosphate synthase subunit HisF: hisF_1 (A4G23_01231), hisF_2 (A4G23_04552); imidazole glycerol-phosphate synthase subunit HisH: hisH (A4G23_01234).
6) D-erythro-1-(Imidazol-4-yl)glycerol 3-phosphate <=> 3-(Imidazol-4-yl)-2-oxopropyl phosphate. D-erythro-1-(Imidazol-4-yl)glycerol 3-phosphate <=> 3-(Imidazol-4-yl)-2-oxopropyl phosphate + H2O (R03457, EC 4.2.1.19). Catalysed by imidazoleglycerol-phosphate dehydratase: hisB (A4G23_01236).
7) 3-(Imidazol-4-yl)-2-oxopropyl phosphate <=> L-Histidinol phosphate. L-Histidinol phosphate + 2-Oxoglutarate <=> 3-(Imidazol-4-yl)-2-oxopropyl phosphate + L-Glutamate (R03243, EC 2.6.1.9). Catalysed by histidinol-phosphate aminotransferase: cobD (A4G23_01083), hisC (A4G23_01237), pat (A4G23_02787).
8) L-Histidinol phosphate <=> L-Histidinol. L-Histidinol phosphate + H2O <=> L-Histidinol + Orthophosphate (R03013, EC 3.1.3.15). Catalysed by histidinol-phosphatase: hisN (A4G23_03827).
9) L-Histidinol <=> L-Histidinal. L-Histidinol + NAD+ <=> L-Histidinal + NADH + H+ (R03012, EC 1.1.1.23). Catalysed by histidinol dehydrogenase: hisD (A4G23_01238).
10) L-Histidinal <=> L-Histidine. L-Histidinal + H2O + NAD+ <=> L-Histidine + NADH + H+ (R01163, EC 1.1.1.23). Catalysed by histidinol dehydrogenase: hisD.

Lysine biosynthesis, succinyl-DAP pathway, aspartate => lysine (module M00016, complete in this genome):
1) L-Aspartate <=> 4-Phospho-L-aspartate. ATP + L-Aspartate <=> ADP + 4-Phospho-L-aspartate (R00480, EC 2.7.2.4). Catalysed by aspartate kinase: lysC (A4G23_02366), ask (A4G23_02995).
2) 4-Phospho-L-aspartate <=> L-Aspartate 4-semialdehyde. L-Aspartate 4-semialdehyde + Orthophosphate + NADP+ <=> 4-Phospho-L-aspartate + NADPH + H+ (R02291, EC 1.2.1.11). Catalysed by aspartate-semialdehyde dehydrogenase: asd_1 (A4G23_01720), asd_2 (A4G23_02367).
3) L-Aspartate 4-semialdehyde <=> (2S,4S)-4-Hydroxy-2,3,4,5-tetrahydrodipicolinate. L-Aspartate 4-semialdehyde + Pyruvate <=> (2S,4S)-4-Hydroxy-2,3,4,5-tetrahydrodipicolinate + H2O (R10147, EC 4.3.3.7). Catalysed by 4-hydroxy-tetrahydrodipicolinate synthase: dapA_1 (A4G23_00421), yagE (A4G23_01114), dapA_2 (A4G23_01127), dapA_4 (A4G23_04258), dapA_5 (A4G23_05348).
4) (2S,4S)-4-Hydroxy-2,3,4,5-tetrahydrodipicolinate <=> 2,3,4,5-Tetrahydrodipicolinate. 2,3,4,5-Tetrahydrodipicolinate + NAD+ + H2O <=> (2S,4S)-4-Hydroxy-2,3,4,5-tetrahydrodipicolinate + NADH + H+ (R04198, EC 1.17.1.8). Catalysed by 4-hydroxy-tetrahydrodipicolinate reductase: dapB (A4G23_04253). Alternatively: 2,3,4,5-Tetrahydrodipicolinate + NADP+ + H2O <=> (2S,4S)-4-Hydroxy-2,3,4,5-tetrahydrodipicolinate + NADPH + H+ (R04199, EC 1.17.1.8). Catalysed by 4-hydroxy-tetrahydrodipicolinate reductase: dapB.
5) 2,3,4,5-Tetrahydrodipicolinate <=> N-Succinyl-2-L-amino-6-oxoheptanedioate. Succinyl-CoA + 2,3,4,5-Tetrahydrodipicolinate + H2O <=> CoA + N-Succinyl-2-L-amino-6-oxoheptanedioate (R04365, EC 2.3.1.117). Catalysed by 2,3,4,5-tetrahydropyridine-2,6-dicarboxylate N-succinyltransferase: dapD (A4G23_01129).
6) N-Succinyl-2-L-amino-6-oxoheptanedioate <=> N-Succinyl-LL-2,6-diaminoheptanedioate. N-Succinyl-LL-2,6-diaminoheptanedioate + 2-Oxoglutarate <=> N-Succinyl-2-L-amino-6-oxoheptanedioate + L-Glutamate (R04475, EC 2.6.1.17). Catalysed by acetylornithine/N-succinyldiaminopimelate aminotransferase: argD_1 (A4G23_00817); N-succinyldiaminopimelate aminotransferase: dapC (A4G23_02942).
7) N-Succinyl-LL-2,6-diaminoheptanedioate <=> LL-2,6-Diaminoheptanedioate. N-Succinyl-LL-2,6-diaminoheptanedioate + H2O <=> Succinate + LL-2,6-Diaminoheptanedioate (R02734, EC 3.5.1.18). Catalysed by succinyl-diaminopimelate desuccinylase: dapE_3 (A4G23_03752).
8) LL-2,6-Diaminoheptanedioate <=> meso-2,6-Diaminoheptanedioate (R02735, EC 5.1.1.7). Catalysed by diaminopimelate epimerase: dapF (A4G23_04304).
9) meso-2,6-Diaminoheptanedioate <=> L-Lysine. meso-2,6-Diaminoheptanedioate <=> L-Lysine + CO2 (R00451, EC 4.1.1.20). Catalysed by diaminopimelate decarboxylase: btrK (A4G23_00464), lysA_1 (A4G23_02090), lysA_2 (A4G23_03944), lysA_3 (A4G23_04708).

Cobalamin biosynthesis, cobyrinate a,c-diamide => cobalamin (module M00122, complete in this genome):
1) Cob(II)yrinate a,c diamide <=> Adenosyl cobyrinate a,c diamide. 2 ATP + 2 Cob(II)yrinate a,c diamide + [Reduced NADPH---hemoprotein reductase] <=> 2 Triphosphate + 2 Adenosyl cobyrinate a,c diamide + [Oxidized NADPH---hemoprotein reductase] (R12184, EC 2.5.1.17). Catalysed by cob(I)alamin adenosyltransferase: A4G23_03972; cob(I)alamin adenosyltransferase: cobO (A4G23_01080).
2) Adenosyl cobyrinate a,c diamide <=> Adenosyl cobyrinate hexaamide. Adenosyl cobyrinate a,c diamide + 4 L-Glutamine + 4 ATP + 4 H2O <=> Adenosyl cobyrinate hexaamide + 4 L-Glutamate + 4 Orthophosphate + 4 ADP (R05225, EC 6.3.5.10). Catalysed by adenosylcobyric acid synthase: cobQ (A4G23_01078).
